One subsystem of BiGGr 562_17622, a genome-scale metabolic model of Escherichia coli (genome 562.17622): 268 reactions and 8 genes (part 1 of 2).
The model file names no subsystems; reactions are grouped by the subsystem or pathway that their identifiers have in BiGG, VMH, KEGG or MetaCyc, so a group may be only a fragment of its pathway.

1. meso-2,6-Diaminoheptanedioate transport via diffusion (extracellular to periplasm)
   meso-2,6-diaminopimelic acid dizwitterion [extracellular space] ⇌ meso-2,6-diaminopimelic acid dizwitterion [periplasm]
   Genes: EPDCJKAB_03628 or EPDCJKAB_02944 or EPDCJKAB_02406 or EPDCJKAB_01561

2. 3-hydroxycinnamic acid transport via diffusion (extracellular to periplasm)
   trans-3-coumarate [extracellular space] ⇌ trans-3-coumarate [periplasm]
   Genes: EPDCJKAB_03628 or EPDCJKAB_02944 or EPDCJKAB_02406 or EPDCJKAB_01561

3. 3-(3-hydroxyphenyl)propionate transport via diffusion (extracellular to periplasm)
   3-(3-hydroxyphenyl)propanoate [extracellular space] ⇌ 3-(3-hydroxyphenyl)propanoate [periplasm]
   Genes: EPDCJKAB_02944 or EPDCJKAB_02406 or EPDCJKAB_01561 or EPDCJKAB_03628

4. Acetate transport via diffusion (extracellular to periplasm)
   acetate [extracellular space] ⇌ acetate [periplasm]
   Genes: EPDCJKAB_03628 or EPDCJKAB_02944 or EPDCJKAB_02406 or EPDCJKAB_01561

5. acetaldehyde transport via diffusion (extracellular to periplasm)
   acetaldehyde [extracellular space] ⇌ acetaldehyde [periplasm]
   Genes: EPDCJKAB_03628 or EPDCJKAB_02944 or EPDCJKAB_02406 or EPDCJKAB_01561

6. N-acetyl-D-mannosamine transport via diffusion (extracellular to periplasm)
   N-acetyl-D-mannosamine [extracellular space] ⇌ N-acetyl-D-mannosamine [periplasm]
   Genes: EPDCJKAB_01561 or EPDCJKAB_03628 or EPDCJKAB_02944 or EPDCJKAB_02406

7. L-glutamate transport via diffusion (extracellular to periplasm)
   L-glutamate(1-) [extracellular space] ⇌ L-glutamate(1-) [periplasm]
   Genes: EPDCJKAB_03628 or EPDCJKAB_02944 or EPDCJKAB_02406 or EPDCJKAB_01561

8. Glycine transport via diffusion (extracellular to periplasm)
   glycine [extracellular space] ⇌ glycine [periplasm]
   Genes: EPDCJKAB_03628 or EPDCJKAB_02944 or EPDCJKAB_02406 or EPDCJKAB_01561

9. Glyceraldehyde transport via diffusion (extracellular to periplasm)
   D-glyceraldehyde [extracellular space] ⇌ D-glyceraldehyde [periplasm]
   Genes: EPDCJKAB_03628 or EPDCJKAB_02944 or EPDCJKAB_02406 or EPDCJKAB_01561

10. Glycine betaine transport via diffusion (extracellular to periplasm)
   glycine betaine [extracellular space] ⇌ glycine betaine [periplasm]
   Genes: EPDCJKAB_03628 or EPDCJKAB_02944 or EPDCJKAB_02406 or EPDCJKAB_01561

11. glycerol transport via diffusion (extracellular to periplasm)
   glycerol [extracellular space] ⇌ glycerol [periplasm]
   Genes: EPDCJKAB_03628 or EPDCJKAB_02944 or EPDCJKAB_02406 or EPDCJKAB_01561

12. Glycerol-3-phosphate transport via diffusion (extracellular to periplasm)
   sn-glycerol 3-phosphate(2-) [extracellular space] ⇌ sn-glycerol 3-phosphate(2-) [periplasm]
   Genes: EPDCJKAB_03628 or EPDCJKAB_02944 or EPDCJKAB_02406 or EPDCJKAB_01561

13. glycolate transport via diffusion (extracellular to periplasm)
   glycolate [extracellular space] ⇌ glycolate [periplasm]
   Genes: EPDCJKAB_03628 or EPDCJKAB_02944 or EPDCJKAB_02406 or EPDCJKAB_01561

14. GTP transport via diffusion (extracellular to periplasm)
   GTP(4-) [extracellular space] ⇌ GTP(4-) [periplasm]
   Genes: EPDCJKAB_02406 or EPDCJKAB_01561 or EPDCJKAB_03628 or EPDCJKAB_02944

15. proton transport via diffusion (extracellular to periplasm)
   hydron [extracellular space] ⇌ hydron [periplasm]
   Genes: EPDCJKAB_03628 or EPDCJKAB_02944 or EPDCJKAB_02406 or EPDCJKAB_01561

16. hydrogen transport via diffusion (extracellular to periplasm)
   dihydrogen [extracellular space] ⇌ dihydrogen [periplasm]
   Genes: EPDCJKAB_03628 or EPDCJKAB_02944 or EPDCJKAB_02406 or EPDCJKAB_01561

17. H2O transport via diffusion (extracellular to periplasm)
   water [extracellular space] ⇌ water [periplasm]
   Genes: EPDCJKAB_02434 or EPDCJKAB_02923 or EPDCJKAB_01561 or EPDCJKAB_03628 or EPDCJKAB_02406 or EPDCJKAB_02944

18. 1,5-Diaminopentane transport via diffusion (extracellular to periplasm)
   cadaverine(2+) [extracellular space] ⇌ cadaverine(2+) [periplasm]
   Genes: EPDCJKAB_03628 or EPDCJKAB_02944 or EPDCJKAB_02406 or EPDCJKAB_01561

19. (S)-Propane-1,2-diol transport via diffusion (extracellular to periplasm)
   (S)-propane-1,2-diol [extracellular space] ⇌ (S)-propane-1,2-diol [periplasm]
   Genes: EPDCJKAB_03628 or EPDCJKAB_02944 or EPDCJKAB_02406 or EPDCJKAB_01561

20. 2-dehydro-3-deoxy-D-gluconate transport via diffusion (extracellular to periplasm)
   2-dehydro-3-deoxy-D-gluconate [extracellular space] ⇌ 2-dehydro-3-deoxy-D-gluconate [periplasm]
   Genes: EPDCJKAB_03628 or EPDCJKAB_02944 or EPDCJKAB_02406 or EPDCJKAB_01561

21. D-galacturonate transport via diffusion (extracellular to periplasm)
   aldehydo-D-galacturonate [extracellular space] ⇌ aldehydo-D-galacturonate [periplasm]
   Genes: EPDCJKAB_03628 or EPDCJKAB_02944 or EPDCJKAB_02406 or EPDCJKAB_01561

22. D-galactose transport via diffusion (extracellular to periplasm)
   alpha-D-galactose [extracellular space] ⇌ alpha-D-galactose [periplasm]
   Genes: EPDCJKAB_03628 or EPDCJKAB_02944 or EPDCJKAB_02406 or EPDCJKAB_01561

23. D-galactarte transport via diffusion (extracellular to periplasm)
   galactarate(2-) [extracellular space] ⇌ galactarate(2-) [periplasm]
   Genes: EPDCJKAB_03628 or EPDCJKAB_02944 or EPDCJKAB_02406 or EPDCJKAB_01561

24. D-galactonate transport via diffusion (extracellular to periplasm)
   D-galactonate [extracellular space] ⇌ D-galactonate [periplasm]
   Genes: EPDCJKAB_03628 or EPDCJKAB_02944 or EPDCJKAB_02406 or EPDCJKAB_01561

25. Galactitol transport via diffusion (extracellular to periplasm)
   galactitol [extracellular space] ⇌ galactitol [periplasm]
   Genes: EPDCJKAB_03628 or EPDCJKAB_02944 or EPDCJKAB_02406 or EPDCJKAB_01561

26. D-glucosamine transport via diffusion (extracellular to periplasm)
   2-ammonio-2-deoxy-D-glucopyranose [extracellular space] ⇌ 2-ammonio-2-deoxy-D-glucopyranose [periplasm]
   Genes: EPDCJKAB_03628 or EPDCJKAB_02944 or EPDCJKAB_02406 or EPDCJKAB_01561

27. gamma-butyrobetaine transport via diffusion (extracellular to periplasm)
   4-(trimethylammonio)butanoate [extracellular space] ⇌ 4-(trimethylammonio)butanoate [periplasm]
   Genes: EPDCJKAB_03628 or EPDCJKAB_02944 or EPDCJKAB_02406 or EPDCJKAB_01561

28. Indole transport via diffusion (extracellular to periplasm)
   3H-indole [extracellular space] ⇌ 3H-indole [periplasm]
   Genes: EPDCJKAB_03628 or EPDCJKAB_02944 or EPDCJKAB_02406 or EPDCJKAB_01561

29. L-lactate transport via diffusion (extracellular to periplasm)
   (S)-lactate [extracellular space] ⇌ (S)-lactate [periplasm]
   Genes: EPDCJKAB_02944 or EPDCJKAB_02406 or EPDCJKAB_01561 or EPDCJKAB_03628

30. L-histidine transport via diffusion (extracellular to periplasm)
   L-histidine zwitterion [extracellular space] ⇌ L-histidine zwitterion [periplasm]
   Genes: EPDCJKAB_03628 or EPDCJKAB_02944 or EPDCJKAB_02406 or EPDCJKAB_01561

31. Hexanoate transport via diffusion (extracellular to periplasm)
   hexanoate [extracellular space] ⇌ hexanoate [periplasm]
   Genes: EPDCJKAB_03628 or EPDCJKAB_02944 or EPDCJKAB_02406 or EPDCJKAB_01561

32. Hypoxanthine transport via diffusion (extracellular to periplasm)
   hypoxanthine [extracellular space] ⇌ hypoxanthine [periplasm]
   Genes: EPDCJKAB_01561 or EPDCJKAB_03628 or EPDCJKAB_02944 or EPDCJKAB_02406

33. L-idonate transport via diffusion (extracellular to periplasm)
   L-idonate [extracellular space] ⇌ L-idonate [periplasm]
   Genes: EPDCJKAB_03628 or EPDCJKAB_02944 or EPDCJKAB_02406 or EPDCJKAB_01561

34. L-isoleucine transport via diffusion (extracellular to periplasm)
   L-isoleucine zwitterion [extracellular space] ⇌ L-isoleucine zwitterion [periplasm]
   Genes: EPDCJKAB_03628 or EPDCJKAB_02944 or EPDCJKAB_02406 or EPDCJKAB_01561

35. inositol transport via diffusion (extracellular to periplasm)
   myo-inositol [extracellular space] ⇌ myo-inositol [periplasm]
   Genes: EPDCJKAB_03628 or EPDCJKAB_02944 or EPDCJKAB_02406 or EPDCJKAB_01561

36. potassium transport via diffusion (extracellular to periplasm)
   potassium(1+) [extracellular space] ⇌ potassium(1+) [periplasm]
   Genes: EPDCJKAB_03628 or EPDCJKAB_02944 or EPDCJKAB_02406 or EPDCJKAB_01561

37. D-glucarate transport via diffusion (extracellular to periplasm)
   D-glucarate(2-) [extracellular space] ⇌ D-glucarate(2-) [periplasm]
   Genes: EPDCJKAB_03628 or EPDCJKAB_02944 or EPDCJKAB_02406 or EPDCJKAB_01561

38. D-gluconate transport via diffusion (extracellular to periplasm)
   D-gluconate [extracellular space] ⇌ D-gluconate [periplasm]
   Genes: EPDCJKAB_03628 or EPDCJKAB_02944 or EPDCJKAB_02406 or EPDCJKAB_01561

39. D-glucuronat transport via diffusion (extracellular to periplasm)
   D-glucopyranuronate [extracellular space] ⇌ D-glucopyranuronate [periplasm]
   Genes: EPDCJKAB_03628 or EPDCJKAB_02944 or EPDCJKAB_02406 or EPDCJKAB_01561

40. L-glutamine transport via diffusion (extracellular to periplasm)
   L-glutamine [extracellular space] ⇌ L-glutamine [periplasm]
   Genes: EPDCJKAB_02944 or EPDCJKAB_02406 or EPDCJKAB_01561 or EPDCJKAB_03628

41. oxygen transport via diffusion (extracellular to periplasm)
   dioxygen [extracellular space] ⇌ dioxygen [periplasm]
   Genes: EPDCJKAB_03628 or EPDCJKAB_02944 or EPDCJKAB_02406 or EPDCJKAB_01561

42. Octanoate transport via diffusion (extracellular to periplasm)
   octanoate [extracellular space] ⇌ octanoate [periplasm]
   Genes: EPDCJKAB_03628 or EPDCJKAB_02944 or EPDCJKAB_02406 or EPDCJKAB_01561

43. D-lactate transport via diffusion (extracellular to periplasm)
   (R)-lactate [extracellular space] ⇌ (R)-lactate [periplasm]
   Genes: EPDCJKAB_03628 or EPDCJKAB_02944 or EPDCJKAB_02406 or EPDCJKAB_01561

44. ornithine transport via diffusion (extracellular to periplasm)
   L-ornithinium(1+) [extracellular space] ⇌ L-ornithinium(1+) [periplasm]
   Genes: EPDCJKAB_03628 or EPDCJKAB_02944 or EPDCJKAB_02406 or EPDCJKAB_01561

45. fructoselysine transporter via diffusion (extracellular)
   fructosyllysine(1+) [extracellular space] ⇌ fructosyllysine(1+) [periplasm]
   Genes: EPDCJKAB_03628 or EPDCJKAB_02944 or EPDCJKAB_02406 or EPDCJKAB_01561

46. glucose transport via diffusion (extracellular to periplasm)
   D-glucopyranose [extracellular space] → D-glucopyranose [periplasm]
   Genes: EPDCJKAB_04382

47. L-aspartate transport via diffusion (extracellular to periplasm)
   L-aspartate(1-) [extracellular space] ⇌ L-aspartate(1-) [periplasm]
   Genes: EPDCJKAB_03628 or EPDCJKAB_02944 or EPDCJKAB_02406 or EPDCJKAB_01561

48. L-phenylalanine transport via diffusion (extracellular to periplasm)
   L-phenylalanine zwitterion [extracellular space] ⇌ L-phenylalanine zwitterion [periplasm]
   Genes: EPDCJKAB_03628 or EPDCJKAB_02944 or EPDCJKAB_02406 or EPDCJKAB_01561

49. phosphate transport via diffusion (extracellular to periplasm)
   hydrogenphosphate [extracellular space] ⇌ hydrogenphosphate [periplasm]
   Genes: EPDCJKAB_03628 or EPDCJKAB_02944 or EPDCJKAB_02406 or EPDCJKAB_01561

50. L-rhamnose transport via diffusion (extracellular to periplasm)
   L-rhamnopyranose [extracellular space] ⇌ L-rhamnopyranose [periplasm]
   Genes: EPDCJKAB_03628 or EPDCJKAB_01561 or EPDCJKAB_02944 or EPDCJKAB_02406

51. Lactose transport via diffusion (extracellular to periplasm)
   lactose [extracellular space] ⇌ lactose [periplasm]
   Genes: EPDCJKAB_03628 or EPDCJKAB_02944 or EPDCJKAB_02406 or EPDCJKAB_01561

52. L-leucine transport via diffusion (extracellular to periplasm)
   L-leucine zwitterion [extracellular space] ⇌ L-leucine zwitterion [periplasm]
   Genes: EPDCJKAB_03628 or EPDCJKAB_02944 or EPDCJKAB_02406 or EPDCJKAB_01561

53. L-lysine transport via diffusion (extracellular to periplasm)
   L-lysinium(1+) [extracellular space] ⇌ L-lysinium(1+) [periplasm]
   Genes: EPDCJKAB_03628 or EPDCJKAB_02944 or EPDCJKAB_02406 or EPDCJKAB_01561

54. L-Lyxose transport via diffusion (extracellular to periplasm)
   L-lyxopyranose [extracellular space] ⇌ L-lyxopyranose [periplasm]
   Genes: EPDCJKAB_03628 or EPDCJKAB_02944 or EPDCJKAB_02406 or EPDCJKAB_01561

55. D-mannose transport via diffusion (extracellular to periplasm)
   D-mannopyranose [extracellular space] ⇌ D-mannopyranose [periplasm]
   Genes: EPDCJKAB_03628 or EPDCJKAB_02944 or EPDCJKAB_02406 or EPDCJKAB_01561

56. Mannose 6-phosphate transport via diffusion (extracellular to periplasm)
   alpha-D-mannose 6-phosphate(2-) [extracellular space] ⇌ alpha-D-mannose 6-phosphate(2-) [periplasm]
   Genes: EPDCJKAB_01561 or EPDCJKAB_03628 or EPDCJKAB_02944 or EPDCJKAB_02406

57. melibiose transport via diffusion (extracellular to periplasm)
   melibiose [extracellular space] ⇌ melibiose [periplasm]
   Genes: EPDCJKAB_03628 or EPDCJKAB_02944 or EPDCJKAB_02406 or EPDCJKAB_01561

58. Dimethyl sulfoxide transport via diffusion (extracellular to periplasm)
   dimethyl sulfoxide [extracellular space] ⇌ dimethyl sulfoxide [periplasm]
   Genes: EPDCJKAB_03628 or EPDCJKAB_02944 or EPDCJKAB_02406 or EPDCJKAB_01561

59. D-fructose transport via diffusion (extracellular to periplasm)
   beta-D-fructofuranose [extracellular space] ⇌ beta-D-fructofuranose [periplasm]
   Genes: EPDCJKAB_03628 or EPDCJKAB_02944 or EPDCJKAB_02406 or EPDCJKAB_01561

60. L-fucose transport via diffusion (extracellular to periplasm)
   alpha-L-fucose [extracellular space] ⇌ alpha-L-fucose [periplasm]
   Genes: EPDCJKAB_03628 or EPDCJKAB_02944 or EPDCJKAB_02406 or EPDCJKAB_01561

61. Fumarate transport via diffusion (extracellular to periplasm)
   fumarate(2-) [extracellular space] ⇌ fumarate(2-) [periplasm]
   Genes: EPDCJKAB_03628 or EPDCJKAB_02944 or EPDCJKAB_02406 or EPDCJKAB_01561

62. iron (II) transport via diffusion (extracellular to periplasm)
   iron(2+) [extracellular space] ⇌ iron(2+) [periplasm]
   Genes: EPDCJKAB_02406 or EPDCJKAB_01561 or EPDCJKAB_03628 or EPDCJKAB_02944

63. NMN transport via diffusion (extracellular to periplasm)
   NMN(-) [extracellular space] ⇌ NMN(-) [periplasm]
   Genes: EPDCJKAB_03628 or EPDCJKAB_02944 or EPDCJKAB_02406 or EPDCJKAB_01561

64. nitrite transport via diffusion (extracellular to periplasm)
   nitrite [extracellular space] ⇌ nitrite [periplasm]
   Genes: EPDCJKAB_03628 or EPDCJKAB_02944 or EPDCJKAB_02406 or EPDCJKAB_01561

65. 23cAMP transport via diffusion (extracellular to periplasm)
   2',3'-cyclic AMP(1-) [extracellular space] ⇌ 2',3'-cyclic AMP(1-) [periplasm]
   Genes: EPDCJKAB_03628 or EPDCJKAB_02944 or EPDCJKAB_02406 or EPDCJKAB_01561

66. 23cCMP transport via diffusion (extracellular to periplasm)
   2',3'-cyclic CMP(1-) [extracellular space] ⇌ 2',3'-cyclic CMP(1-) [periplasm]
   Genes: EPDCJKAB_03628 or EPDCJKAB_02944 or EPDCJKAB_02406 or EPDCJKAB_01561

67. 23cUMP transport via diffusion (extracellular to periplasm)
   2',3'-cyclic UMP(1-) [extracellular space] ⇌ 2',3'-cyclic UMP(1-) [periplasm]
   Genes: EPDCJKAB_03628 or EPDCJKAB_02944 or EPDCJKAB_02406 or EPDCJKAB_01561

68. 23cGMP transport via diffusion (extracellular to periplasm)
   2',3'-cyclic GMP(1-) [extracellular space] ⇌ 2',3'-cyclic GMP(1-) [periplasm]
   Genes: EPDCJKAB_03628 or EPDCJKAB_02944 or EPDCJKAB_02406 or EPDCJKAB_01561

69. 3AMP transport via diffusion (extracellular to periplasm)
   3'-AMP(2-) [extracellular space] ⇌ 3'-AMP(2-) [periplasm]
   Genes: EPDCJKAB_03628 or EPDCJKAB_02944 or EPDCJKAB_02406 or EPDCJKAB_01561

70. 3CMP transport via diffusion (extracellular to periplasm)
   3'-CMP(2-) [extracellular space] ⇌ 3'-CMP(2-) [periplasm]
   Genes: EPDCJKAB_03628 or EPDCJKAB_02944 or EPDCJKAB_02406 or EPDCJKAB_01561

71. GDP transport via diffusion (extracellular to periplasm)
   GDP(3-) [extracellular space] ⇌ GDP(3-) [periplasm]
   Genes: EPDCJKAB_02944 or EPDCJKAB_02406 or EPDCJKAB_01561 or EPDCJKAB_03628

72. Trimethylamine transport via diffusion (extracellular to periplasm)
   trimethylammonium [extracellular space] ⇌ trimethylammonium [periplasm]
   Genes: EPDCJKAB_03628 or EPDCJKAB_02944 or EPDCJKAB_02406 or EPDCJKAB_01561

73. Trimethylamine N-oxide transport via diffusion (extracellular to periplasm)
   trimethylamine N-oxide [extracellular space] ⇌ trimethylamine N-oxide [periplasm]
   Genes: EPDCJKAB_03628 or EPDCJKAB_02944 or EPDCJKAB_02406 or EPDCJKAB_01561

74. trehalose transport via diffusion (extracellular to periplasm)
   alpha,alpha-trehalose [extracellular space] ⇌ alpha,alpha-trehalose [periplasm]
   Genes: EPDCJKAB_03628 or EPDCJKAB_02944 or EPDCJKAB_02406 or EPDCJKAB_01561

75. L-tryptophan transport via diffusion (extracellular to periplasm)
   L-tryptophan zwitterion [extracellular space] ⇌ L-tryptophan zwitterion [periplasm]
   Genes: EPDCJKAB_03628 or EPDCJKAB_02944 or EPDCJKAB_02406 or EPDCJKAB_01561

76. Pantothenate transport via diffusion (extracellular to periplasm)
   (R)-pantothenate [extracellular space] ⇌ (R)-pantothenate [periplasm]
   Genes: EPDCJKAB_03628 or EPDCJKAB_02944 or EPDCJKAB_02406 or EPDCJKAB_01561

77. L-tyrosine transport via diffusion (extracellular to periplasm)
   L-tyrosine [extracellular space] ⇌ L-tyrosine [periplasm]
   Genes: EPDCJKAB_03628 or EPDCJKAB_02944 or EPDCJKAB_02406 or EPDCJKAB_01561

78. uracil transport via diffusion (extracellular to periplasm)
   uracil [extracellular space] ⇌ uracil [periplasm]
   Genes: EPDCJKAB_03628 or EPDCJKAB_02944 or EPDCJKAB_02406 or EPDCJKAB_01561

79. Urea transport via diffusion (extracellular to periplasm)
   carbamimidic acid [extracellular space] ⇌ carbamimidic acid [periplasm]
   Genes: EPDCJKAB_03628 or EPDCJKAB_02944 or EPDCJKAB_02406 or EPDCJKAB_01561

80. ethanesulfonate transport via diffusion (extracellular to periplasm)
   ethanesulfonate [extracellular space] ⇌ ethanesulfonate [periplasm]
   Genes: EPDCJKAB_03628 or EPDCJKAB_02944 or EPDCJKAB_02406 or EPDCJKAB_01561

81. butanesulfonate transport via diffusion (extracellular to periplasm)
   butane-1-sulfonate [extracellular space] ⇌ butane-1-sulfonate [periplasm]
   Genes: EPDCJKAB_03628 or EPDCJKAB_02944 or EPDCJKAB_02406 or EPDCJKAB_01561

82. lipoate transport via diffusion (extracellular to periplasm)
   (R)-lipoic acid [extracellular space] ⇌ (R)-lipoic acid [periplasm]
   Genes: EPDCJKAB_02406 or EPDCJKAB_01561 or EPDCJKAB_02944 or EPDCJKAB_03628

83. L-valine transport via diffusion (extracellular to periplasm)
   L-valine zwitterion [extracellular space] ⇌ L-valine zwitterion [periplasm]
   Genes: EPDCJKAB_03628 or EPDCJKAB_02944 or EPDCJKAB_02406 or EPDCJKAB_01561

84. xanthine transport via diffusion (extracellular to periplasm)
   7H-xanthine [extracellular space] ⇌ 7H-xanthine [periplasm]
   Genes: EPDCJKAB_03628 or EPDCJKAB_02944 or EPDCJKAB_02406 or EPDCJKAB_01561

85. D-xylose transport via diffusion (extracellular to periplasm)
   D-xylopyranose [extracellular space] ⇌ D-xylopyranose [periplasm]
   Genes: EPDCJKAB_03628 or EPDCJKAB_02944 or EPDCJKAB_02406 or EPDCJKAB_01561

86. 3-phenylpropionate transport via diffusion (extracellular to periplasm)
   3-phenylpropionate [extracellular space] ⇌ 3-phenylpropionate [periplasm]
   Genes: EPDCJKAB_03628 or EPDCJKAB_02944 or EPDCJKAB_02406 or EPDCJKAB_01561

87. 4-aminobutyrate transport via diffusion (extracellular to periplasm)
   gamma-aminobutyric acid [extracellular space] ⇌ gamma-aminobutyric acid [periplasm]
   Genes: EPDCJKAB_03628 or EPDCJKAB_02944 or EPDCJKAB_02406 or EPDCJKAB_01561

88. Phosphonate transport via diffusion (extracellular to periplasm)
   hydrogenphosphite [extracellular space] ⇌ hydrogenphosphite [periplasm]
   Genes: EPDCJKAB_03628 or EPDCJKAB_02944 or EPDCJKAB_02406 or EPDCJKAB_01561

89. beta D-galactose transport via diffusion (extracellular to periplasm)
   beta-D-galactose [extracellular space] ⇌ beta-D-galactose [periplasm]
   Genes: EPDCJKAB_01561 or EPDCJKAB_03628 or EPDCJKAB_02944 or EPDCJKAB_02406

90. putrescine transport via diffusion (extracellular to periplasm)
   1,4-butanediammonium [extracellular space] ⇌ 1,4-butanediammonium [periplasm]
   Genes: EPDCJKAB_03628 or EPDCJKAB_02944 or EPDCJKAB_02406 or EPDCJKAB_01561

91. pyruvate transport via diffusion (extracellular to periplasm)
   pyruvate [extracellular space] ⇌ pyruvate [periplasm]
   Genes: EPDCJKAB_03628 or EPDCJKAB_02944 or EPDCJKAB_02406 or EPDCJKAB_01561

92. sulfoaceate transport via diffusion (extracellular to periplasm)
   sulfonatoacetate [extracellular space] ⇌ sulfonatoacetate [periplasm]
   Genes: EPDCJKAB_02406 or EPDCJKAB_01561 or EPDCJKAB_03628 or EPDCJKAB_02944

93. D-serine transport via diffusion (extracellular to periplasm)
   D-serine [extracellular space] ⇌ D-serine [periplasm]
   Genes: EPDCJKAB_03628 or EPDCJKAB_02944 or EPDCJKAB_02406 or EPDCJKAB_01561

94. L-serine transport via diffusion (extracellular to periplasm)
   L-serine [extracellular space] ⇌ L-serine [periplasm]
   Genes: EPDCJKAB_03628 or EPDCJKAB_02944 or EPDCJKAB_02406 or EPDCJKAB_01561

95. nitric oxide transport via diffusion (extracellular to periplasm)
   nitric oxide [extracellular space] ⇌ nitric oxide [periplasm]
   Genes: EPDCJKAB_03628 or EPDCJKAB_02944 or EPDCJKAB_02406 or EPDCJKAB_01561

96. nitrious oxide transport via diffusion (extracellular to periplasm)
   dinitrogen oxide [extracellular space] ⇌ dinitrogen oxide [periplasm]
   Genes: EPDCJKAB_03628 or EPDCJKAB_02944 or EPDCJKAB_02406 or EPDCJKAB_01561

97. phenethylamine transport via diffusion (extracellular to periplasm)
   2-phenylethanaminium [extracellular space] ⇌ 2-phenylethanaminium [periplasm]
   Genes: EPDCJKAB_03628 or EPDCJKAB_02944 or EPDCJKAB_02406 or EPDCJKAB_01561

98. phenethylacetaldehyde transport via diffusion (extracellular to periplasm)
   phenylacetaldehyde [extracellular space] ⇌ phenylacetaldehyde [periplasm]
   Genes: EPDCJKAB_03628 or EPDCJKAB_02944 or EPDCJKAB_02406 or EPDCJKAB_01561

99. N-acetyl-D-galactosamine 1-phosphate transport via diffusion (extracellular to periplasm)
   N-acetyl-alpha-D-galactosamine 1-phosphate(2-) [extracellular space] ⇌ N-acetyl-alpha-D-galactosamine 1-phosphate(2-) [periplasm]
   Genes: EPDCJKAB_03628 or EPDCJKAB_02944 or EPDCJKAB_02406 or EPDCJKAB_01561

100. N-acetyl-D-galactosamine transport via diffusion (extracellular to periplasm)
   N-acetyl-alpha-D-galactosamine [extracellular space] ⇌ N-acetyl-alpha-D-galactosamine [periplasm]
   Genes: EPDCJKAB_03628 or EPDCJKAB_02944 or EPDCJKAB_02406 or EPDCJKAB_01561

101. D-glucuronate 1-phosphate transport via diffusion (extracellular to periplasm)
   1-phosphonato-alpha-D-glucuronate(3-) [extracellular space] ⇌ 1-phosphonato-alpha-D-glucuronate(3-) [periplasm]
   Genes: EPDCJKAB_03628 or EPDCJKAB_02944 or EPDCJKAB_02406 or EPDCJKAB_01561

102. UDP-D-glucuronate transport via diffusion (extracellular to periplasm)
   UDP-alpha-D-glucuronate(3-) [extracellular space] ⇌ UDP-alpha-D-glucuronate(3-) [periplasm]
   Genes: EPDCJKAB_03628 or EPDCJKAB_02944 or EPDCJKAB_02406 or EPDCJKAB_01561

103. isethionate transport via diffusion (extracellular to periplasm)
   isethionate [extracellular space] ⇌ isethionate [periplasm]
   Genes: EPDCJKAB_03628 or EPDCJKAB_02944 or EPDCJKAB_02406 or EPDCJKAB_01561

104. UDPglucose transport via diffusion (extracellular to periplasm)
   UDP-alpha-D-glucose(2-) [extracellular space] ⇌ UDP-alpha-D-glucose(2-) [periplasm]
   Genes: EPDCJKAB_03628 or EPDCJKAB_02944 or EPDCJKAB_02406 or EPDCJKAB_01561

105. UDPgalactose transport via diffusion (extracellular to periplasm)
   UDP-alpha-D-galactose(2-) [extracellular space] ⇌ UDP-alpha-D-galactose(2-) [periplasm]
   Genes: EPDCJKAB_02944 or EPDCJKAB_02406 or EPDCJKAB_01561 or EPDCJKAB_03628

106. N-acetyl-D-glucosamine 1-phosphate transport via diffusion (extracellular to periplasm)
   N-acetyl-alpha-D-glucosamine 1-phosphate(2-) [extracellular space] ⇌ N-acetyl-alpha-D-glucosamine 1-phosphate(2-) [periplasm]
   Genes: EPDCJKAB_03628 or EPDCJKAB_02944 or EPDCJKAB_02406 or EPDCJKAB_01561

107. UDP-N-acetyl-D-glucosamine transport via diffusion (extracellular to periplasm)
   UDP-N-acetyl-alpha-D-glucosamine(2-) [extracellular space] ⇌ UDP-N-acetyl-alpha-D-glucosamine(2-) [periplasm]
   Genes: EPDCJKAB_03628 or EPDCJKAB_02944 or EPDCJKAB_02406 or EPDCJKAB_01561

108. UDP-N-acetyl-D-galactosamine transport via diffusion (extracellular to periplasm)
   UDP-N-acetyl-alpha-D-galactosamine(2-) [extracellular space] ⇌ UDP-N-acetyl-alpha-D-galactosamine(2-) [periplasm]
   Genes: EPDCJKAB_03628 or EPDCJKAB_02944 or EPDCJKAB_02406 or EPDCJKAB_01561

109. Cyanide transport via diffusion (extracellular to periplasm)
   hydrogen cyanide [extracellular space] ⇌ hydrogen cyanide [periplasm]
   Genes: EPDCJKAB_03628 or EPDCJKAB_02944 or EPDCJKAB_02406 or EPDCJKAB_01561

110. sulfite transport via diffusion (extracellular to periplasm)
   sulfite [extracellular space] ⇌ sulfite [periplasm]
   Genes: EPDCJKAB_03628 or EPDCJKAB_02944 or EPDCJKAB_02406 or EPDCJKAB_01561

111. Thiocyanate transport via diffusion (extracellular to periplasm)
   thiocyanate [extracellular space] ⇌ thiocyanate [periplasm]
   Genes: EPDCJKAB_03628 or EPDCJKAB_02944 or EPDCJKAB_02406 or EPDCJKAB_01561

112. L-methionine S-oxide diffusion (extracellular)
   L-methionine (S)-S-oxide [extracellular space] ⇌ L-methionine (S)-S-oxide [periplasm]
   Genes: EPDCJKAB_03628 or EPDCJKAB_02944 or EPDCJKAB_02406 or EPDCJKAB_01561

113. L-methionine R-oxide diffusion (extracellular)
   L-methionine (R)-S-oxide [extracellular space] ⇌ L-methionine (R)-S-oxide [periplasm]
   Genes: EPDCJKAB_03628 or EPDCJKAB_02944 or EPDCJKAB_02406 or EPDCJKAB_01561

114. 3UMP transport via diffusion (extracellular to periplasm)
   3'-UMP(2-) [extracellular space] ⇌ 3'-UMP(2-) [periplasm]
   Genes: EPDCJKAB_03628 or EPDCJKAB_02944 or EPDCJKAB_02406 or EPDCJKAB_01561

115. methanesulfonate transport via diffusion (extracellular to periplasm)
   methanesulfonate [extracellular space] ⇌ methanesulfonate [periplasm]
   Genes: EPDCJKAB_03628 or EPDCJKAB_02944 or EPDCJKAB_02406 or EPDCJKAB_01561

116. 3GMP transport via diffusion (extracellular to periplasm)
   guanosine 3'-monophosphate(2-) [extracellular space] ⇌ guanosine 3'-monophosphate(2-) [periplasm]
   Genes: EPDCJKAB_03628 or EPDCJKAB_02944 or EPDCJKAB_02406 or EPDCJKAB_01561

117. sulfate transport via diffusion (extracellular to periplasm)
   sulfate [extracellular space] ⇌ sulfate [periplasm]
   Genes: EPDCJKAB_03628 or EPDCJKAB_02944 or EPDCJKAB_02406 or EPDCJKAB_01561

118. dopamine transport via diffusion (extracellular to periplasm)
   dopaminium(1+) [extracellular space] ⇌ dopaminium(1+) [periplasm]
   Genes: EPDCJKAB_03628 or EPDCJKAB_02944 or EPDCJKAB_02406 or EPDCJKAB_01561

119. 4-hydroxyphenylacetaldehyde transport via diffusion (extracellular to periplasm)
   (4-hydroxyphenyl)acetaldehyde [extracellular space] ⇌ (4-hydroxyphenyl)acetaldehyde [periplasm]
   Genes: EPDCJKAB_03628 or EPDCJKAB_02944 or EPDCJKAB_02406 or EPDCJKAB_01561

120. spermidine transport via diffusion (extracellular to periplasm)
   spermidine(3+) [extracellular space] ⇌ spermidine(3+) [periplasm]
   Genes: EPDCJKAB_01561 or EPDCJKAB_03628 or EPDCJKAB_02944 or EPDCJKAB_02406

121. ethanolamine transport via diffusion (extracellular)
   ethanolaminium(1+) [extracellular space] ⇌ ethanolaminium(1+) [periplasm]
   Genes: EPDCJKAB_03628 or EPDCJKAB_02944 or EPDCJKAB_02406 or EPDCJKAB_01561

122. glycerophosphserine transport via diffusion (extracellular to periplasm)
   sn-glycero-3-phosphoserine(1-) [extracellular space] ⇌ sn-glycero-3-phosphoserine(1-) [periplasm]
   Genes: EPDCJKAB_03628 or EPDCJKAB_02944 or EPDCJKAB_02406 or EPDCJKAB_01561

123. succinate transport via diffusion (extracellular to periplasm)
   succinate(2-) [extracellular space] ⇌ succinate(2-) [periplasm]
   Genes: EPDCJKAB_03628 or EPDCJKAB_02944 or EPDCJKAB_02406 or EPDCJKAB_01561

124. sucrose transport transport via diffusion (extracellular to periplasm)
   sucrose [extracellular space] ⇌ sucrose [periplasm]
   Genes: EPDCJKAB_03628 or EPDCJKAB_02944 or EPDCJKAB_02406 or EPDCJKAB_01561

125. Glycerol-2-phosphate transport via diffusion (extracellular to periplasm)
   glycerol 2-phosphate(2-) [extracellular space] ⇌ glycerol 2-phosphate(2-) [periplasm]
   Genes: EPDCJKAB_03628 or EPDCJKAB_02944 or EPDCJKAB_02406 or EPDCJKAB_01561

126. phospho-L-serine transport via diffusion (extracellular to periplasm)
   O-phosphonato-L-serine(2-) [extracellular space] ⇌ O-phosphonato-L-serine(2-) [periplasm]
   Genes: EPDCJKAB_03628 or EPDCJKAB_02944 or EPDCJKAB_02406 or EPDCJKAB_01561

127. Tartrate transport via diffusion (extracellular to periplasm)
   L-tartrate(2-) [extracellular space] ⇌ L-tartrate(2-) [periplasm]
   Genes: EPDCJKAB_03628 or EPDCJKAB_02944 or EPDCJKAB_02406 or EPDCJKAB_01561

128. Ribose 5-phosphate transport via diffusion (extracellular to periplasm)
   D-ribofuranose 5-phosphate(2-) [extracellular space] ⇌ D-ribofuranose 5-phosphate(2-) [periplasm]
   Genes: EPDCJKAB_03628 or EPDCJKAB_02944 or EPDCJKAB_02406 or EPDCJKAB_01561

129. phospho-L-threonine transport via diffusion (extracellular to periplasm)
   O-phosphonato-L-threonine(2-) [extracellular space] ⇌ O-phosphonato-L-threonine(2-) [periplasm]
   Genes: EPDCJKAB_03628 or EPDCJKAB_02944 or EPDCJKAB_02406 or EPDCJKAB_01561

130. phopho-L-tyrosine transport via diffusion (extracellular to periplasm)
   O(4)-phosphonatotyrosine(2-) [extracellular space] ⇌ O(4)-phosphonatotyrosine(2-) [periplasm]
   Genes: EPDCJKAB_03628 or EPDCJKAB_02944 or EPDCJKAB_02406 or EPDCJKAB_01561

131. taurine transport via diffusion (extracellular to periplasm)
   taurine [extracellular space] ⇌ taurine [periplasm]
   Genes: EPDCJKAB_03628 or EPDCJKAB_02944 or EPDCJKAB_02406 or EPDCJKAB_01561

132. L-threonine transport via diffusion (extracellular to periplasm)
   L-threonine zwitterion [extracellular space] ⇌ L-threonine zwitterion [periplasm]
   Genes: EPDCJKAB_03628 or EPDCJKAB_02944 or EPDCJKAB_02406 or EPDCJKAB_01561

133. thymidine transport via diffusion (extracellular to periplasm)
   thymidine [extracellular space] ⇌ thymidine [periplasm]
   Genes: EPDCJKAB_03628 or EPDCJKAB_02944 or EPDCJKAB_02406 or EPDCJKAB_01561

134. citrate transport via diffusion (extracellular to periplasm)
   citrate(3-) [extracellular space] ⇌ citrate(3-) [periplasm]
   Genes: EPDCJKAB_03628 or EPDCJKAB_02944 or EPDCJKAB_02406 or EPDCJKAB_01561

Subsystem: Transport, Outer Membrane Porin